SRR9275227.asm1 (Gibbons-Lab/2021_microbiome_course_data): Anaplerotic Reactions
Organism: an organism or community that the file does not name
4 reactions and 5 genes.
The model file names no subsystems; reactions are grouped by the subsystem or pathway that their identifiers have in BiGG, VMH, KEGG or MetaCyc, so a group may be only a fragment of its pathway.

1. Malic enzyme (NADP), EC 1.1.1.40
   L-Malate + Nicotinamide adenine dinucleotide phosphate → CO2 + Nicotinamide adenine dinucleotide phosphate - reduced + Pyruvate  (cytosol)
   Genes: k141_38_14

2. Inorganic diphosphatase, EC 3.6.1.1
   H2O + Diphosphate → H+ + 2 Phosphate  (cytosol)
   Genes: k141_19_47 or k141_38_62 or k141_66_16

3. Inorganic triphosphatase, EC 3.6.1.25
   H2O + Inorganic triphosphate → H+ + Phosphate + Diphosphate  (cytosol)
   Genes: k141_38_62 or k141_66_16

4. Phosphoenolpyruvate carboxylase, EC 4.1.1.31
   CO2 + H2O + Phosphoenolpyruvate → H+ + Oxaloacetate + Phosphate  (cytosol)
   Genes: k141_12_1

Genes: k141_38_14, k141_19_47, k141_38_62, k141_66_16, k141_12_1